Pathway: Phosphonate and phosphinate metabolism - Bacillus sp. HBCD-sjtu
KEGG pathway bahb00440
Organism: Bacillus sp. HBCD-sjtu (Prokaryotes > Bacteria > Bacilli > Bacillus)
Derived from the reference map by orthology, which does not show that the pathway is active here.
Only part of this genome's gene assignments is listed here.
Class: Metabolism > Metabolism of other amino acids

## Reactions
  2-Aminoethylphosphonate => Phosphonoacetaldehyde. 2-Aminoethylphosphonate + Pyruvate <=> Phosphonoacetaldehyde + L-Alanine (R04152, EC 2.6.1.37). Catalysed by 2-aminoethylphosphonate-pyruvate transaminase: phnW (CU648_21560).
